Vitamin B12 metabolism in Escherichia coli P0302308 14
Subsystem of AGORA2 Escherichia coli P0302308 14, a genome-scale metabolic model of Escherichia coli P0302308 14, version 2.01. It holds 21 reactions and 13 genes.

1. adenosylcobinamide-phosphate synthase, EC 6.3.1.10
   adenosyl-cobyric acid + 1-Aminopropan-2-ol + ATP -> Adenosyl cobinamide + ADP + proton + hydrogenphosphate  (cytosol)
   Genes: 1116162.3.1345.peg
   MetaNetX MNXR81553

2. Adenosyl cobinamide kinase, EC 2.7.1.156
   Adenosyl cobinamide + ATP -> Adenosyl cobinamide phosphate + ADP + proton  (cytosol)
   Genes: ECP030230814_RS11235
   MetaNetX MNXR81559

3. Adenosyl cobinamide phosphate guanyltransferase, EC 2.7.1.156
   Adenosyl cobinamide phosphate + GTP + proton -> Adenosine-GDP-cobinamide + Diphosphate  (cytosol)
   Genes: 1116162.3.2218_35.peg
   MetaNetX MNXR356

4. Adenosylcobalamin 5-phosphate synthase, EC 3.1.3.73
   Adenosine-GDP-cobinamide + N1-(alpha-D-ribosyl)-5,6-dimethylbenzimidazole -> Adenosylcobalamin + GMP + proton  (cytosol)
   Genes: 1116162.3.2217_37.peg
   MetaNetX MNXR81563

5. cob(I)alamin adenosyltransferase, EC 2.5.1.17
   ATP + Cob(I)alamin + proton <-> Adenosylcobalamin + triphosphate(5-)  (cytosol)
   MetaNetX MNXR81874

6. Cobinamide adenyltransferase, EC 2.5.1.17
   ATP + Cobinamide + proton <-> Adenosyl cobinamide + triphosphate(5-)  (cytosol)
   Genes: ECP030230814_RS07600
   MetaNetX MNXR81868

7. Adenosyl cobinamide kinase (GTP), EC 2.7.1.156
   Adenosyl cobinamide + GTP -> Adenosyl cobinamide phosphate + GDP + proton  (cytosol)
   Genes: ECP030230814_RS11235
   MetaNetX MNXR85460

8. adenosylcobinamide-phosphate synthase, EC 6.3.1.10
   adenosyl-cobyric acid + D-1-Aminopropan-2-ol O-phosphate + ATP -> Adenosyl cobinamide phosphate + ADP + proton + hydrogenphosphate  (cytosol)
   Genes: 1116162.3.1345.peg
   MetaNetX MNXR469

9. NADH cobIIalamin oxidoreductase, EC 1.16.1.4
   2 Cob(I)alamin + proton + Nicotinamide adenine dinucleotide <-> 2 Cob(II)alamin + Nicotinamide adenine dinucleotide - reduced  (cytosol)
   Genes: ECP030230814_RS11330
   MetaNetX MNXR84736

10. precorrin-4 C11-methyltransferase, EC 2.1.1.133
   S-Adenosyl-L-methionine + cobalt-precorrin 4 -> S-Adenosyl-L-homocysteine + cobalt-precorrin 5 + proton  (cytosol)
   MetaNetX MNXR68568

11. S adenosyl L methionine precorrin 1 C methyltransferase
   S-Adenosyl-L-methionine + Precorrin 1 <-> S-Adenosyl-L-homocysteine + dihydrosirohydrochlorin  (cytosol)
   Genes: ECP030230814_RS18710
   MetaNetX MNXR6043

12. S adenosyl L methionine uroporphyrinogen III C methyltransferase
   S-Adenosyl-L-methionine + Uroporphyrinogen III <-> S-Adenosyl-L-homocysteine + proton + Precorrin 1  (cytosol)
   Genes: ECP030230814_RS18710
   MetaNetX MNXR5475

13. sirohydrochlorin dehydrogenase (NAD), EC 1.3.1.76, 2.1.1.107
   dihydrosirohydrochlorin + Nicotinamide adenine dinucleotide -> proton + Nicotinamide adenine dinucleotide - reduced + sirohydrochlorin  (cytosol)
   Genes: 1116162.3.3724_1.peg or 1116162.3.3724_1.peg
   MetaNetX MNXR69898

14. sirohydrochlorin ferrochelatase, EC 2.1.1.107, 1.3.1.76, 4.99.1.4
   Fe2+ + sirohydrochlorin -> 3 proton + Siroheme  (cytosol)
   Genes: ECP030230814_RS18710
   MetaNetX MNXR69900

15. precorrin-5 C1-methyltransferase, EC 2.1.1.-
   S-Adenosyl-L-methionine + cobalt-precorrin 5 + Water -> Acetaldehyde + S-Adenosyl-L-homocysteine + cobalt-precorrin 6 + proton  (cytosol)
   MetaNetX MNXR68569

16. Oxygen Independent coproporphyrinogen-III oxidase, EC 1.3.99.22
   2 S-Adenosyl-L-methionine + Coproporphyrinogen III -> 2 Carbon dioxide + 2 5-Deoxyadenosine + 2 L-methionine + Protoporphyrinogen IX  (cytosol)
   Genes: ECP030230814_RS21495
   MetaNetX MNXR1273

17. protoporphyrinogen oxidase (anaerobic), EC 1.3.3.4
   3 Fumarate + Protoporphyrinogen IX -> Protoporphyrin + 3 Succinate  (cytosol)
   Genes: ECP030230814_RS21420
   MetaNetX MNXR69778

18. cob(II)yrinic acid a,c-diamide reductase, EC 1.16.8.1
   2 Cob(II)yrinate a,c diamide + Nicotinamide adenine dinucleotide - reduced -> 2 Cob(I)yrinate a,c diamide + proton + Nicotinamide adenine dinucleotide  (cytosol)
   MetaNetX MNXR71302

19. cob(I)yrinic acid a,c-diamide adenosyltransferase, EC 2.5.1.17
   ATP + Cob(I)yrinate a,c diamide + proton -> Adenosyl cobyrinate diamide + triphosphate(5-)  (cytosol)
   Genes: 1116162.3.1496_29.peg or 1116162.3.2234_30.peg
   MetaNetX MNXR82082

20. L threonine kinase, EC 2.7.1.177
   ATP + L-threonine -> ADP + proton + L-Threonine O-3-phosphate  (cytosol)
   MetaNetX MNXR27465

21. alpha-ribazole 5-phosphate phosphatase, EC 3.1.3.-
   N1-(5-Phospho-alpha-D-ribosyl)-5,6-dimethylbenzimidazole + Water -> hydrogenphosphate + N1-(alpha-D-ribosyl)-5,6-dimethylbenzimidazole  (cytosol)
   Genes: ECP030230814_RS03690
   MetaNetX MNXR4671